Folate transport and metabolism - Streptococcus agalactiae CNCTC 10/84
KEGG pathway sagn04981
Organism: Streptococcus agalactiae CNCTC 10/84 (Prokaryotes > Bacteria > Bacilli > Streptococcus)
Projected from a reference pathway through KEGG orthologs, so not all of it need apply to this organism.
Class: Organismal Systems > Digestive system

[Genes]
- W903_0498: 5-formyltetrahydrofolate cyclo-ligase [K01934; EC 6.3.3.2]
- dhfR (W903_1327): dihydrofolate reductase [K00287; EC 1.5.1.3]
- W903_1159: serine hydroxymethyltransferase family protein [K00600; EC 2.1.2.1]
- W903_1328: thymidylate synthase family protein [K00560; EC 2.1.1.45]
- mmuM (W903_1319): homocysteine S-methyltransferase [K00547; EC 2.1.1.10]
